Model Exported from COBRA Toolbox (emilpaulitz/PCM): Shikimate Pathway
Organism: an organism or community that the file does not name
7 reactions and 8 genes.

1. 5-O-(1-Carboxyvinyl)-3-phosphoshikimate phosphate-lyase (chorismate-forming), EC 4.2.3.5
   5-Enolpyruvyl-shikimate-3-phosphate → Orthophosphate + Chorismate  (chloroplast)
   Genes: LOC11417820 or lcl_NC_053042.1_prot_XP_003591924.2_4793

2. Phosphoenolpyruvate:D-erythrose-4-phosphate C-(1-carboxyvinyl)transferase (phosphate hydrolysing, 2-carboxy-2-oxoethyl-forming), EC 2.5.1.54
   H2O, water + Phosphoenolpyruvate + Erythrose 4-phosphate ⇌ Orthophosphate + 3-Deoxy-D-arabino-heptulosonate-7-phosphate  (chloroplast)
   Genes: LOC11418834 or LOC11427371 or lcl_NC_053043.1_prot_XP_003593221.1_235 or lcl_NC_053046.1_prot_XP_003615152.1_2888

3. 2-Dehydro-3-deoxy-D-arabino-heptonate 7-phosphate phosphate-lyase (cyclyzing), EC 4.2.3.4
   3-Deoxy-D-arabino-heptulosonate-7-phosphate → Orthophosphate + 3-Dehydroquinate  (chloroplast)
   Genes: LOC11420575

4. 3-dehydroquinate hydro-lyase, EC 4.2.1.10
   3-Dehydroquinate ⇌ H2O, water + 3-Dehydroshikimate  (chloroplast)

5. shikimate:NADP+ 3-oxidoreductase, EC 1.1.1.25, 1.1.1.282
   NADPH + H+, proton + 3-Dehydroshikimate → NADP+ + Shikimate  (chloroplast)

6. SA kinase, EC 2.7.1.71
   Adenosine 5-triphosphate + Shikimate → Adenosine 5-diphosphate + H+, proton + Shikimate 3-phosphate  (chloroplast)

7. phosphoenolpyruvate:3-phosphoshikimate 5-O-(1-carboxyvinyl)-transferase, EC 2.5.1.19
   Phosphoenolpyruvate + Shikimate 3-phosphate ⇌ Orthophosphate + 5-Enolpyruvyl-shikimate-3-phosphate  (chloroplast)
   Genes: LOC11419944